One subsystem of Model Exported from COBRA Toolbox (emilpaulitz/PCM), a genome-scale metabolic model of an organism or community that the file does not name: 4 reactions and 5 genes.

reaction | equation | compartment | EC | gene rule | PMID
(S)-4-Amino-5-oxopentanoate 4,5-aminomutase | S-4-Amino-5-oxopentanoate → 5-Aminolevulinate | chloroplast | 5.4.3.8 | ATKyr_1_3G44090 or ATKyr_1_5G62140 | -
porphobilinogen synthase | 2 5-Aminolevulinate → 2 H2O, water + H+, proton + Porphobilinogen | chloroplast | 4.2.1.24 | ATKyr_1_1G62360 | -
uroporphyrinogen I synthetase d0 | H2O, water + 4 Porphobilinogen → 4 Ammonia + Hydroxymethylbilane | chloroplast | 2.5.1.61 | ATKyr_1_5G16970 | -
URO-synthase_d0 | Hydroxymethylbilane ⇌ H2O, water + Uroporphyrinogen_III | chloroplast | 4.2.1.75 | ATKyr_1_2G27270 | -

Genes: ATKyr_1_3G44090, ATKyr_1_5G62140, ATKyr_1_1G62360, ATKyr_1_5G16970, ATKyr_1_2G27270

Subsystem: MetaCyc:tetrapyrrole biosynthesis I (from glutamate)